Cardiolipin Biosynthesis CL(a-13:0/a-21:0/i-24:0/i-18:0) (SMP0044928, PW045832)

Organism: Homo sapiens
Category: Metabolite Pathway / Disease

Steps
1. NADH + Dihydroxyacetone phosphate + Hydrogen Ion => NAD + Glycerol 3-phosphate; catalyst: Glycerol-3-phosphate dehydrogenase [NAD(+)], cytoplasmic (GPD1)
2. Anteisotridecanoyl-CoA + Glycerol 3-phosphate => Coenzyme A + LPA(a-13:0/0:0); catalyst: Glycerol-3-phosphate acyltransferase 1, mitochondrial (GPAM)
3. Anteisoheneicosanoyl-CoA + LPA(a-13:0/0:0) => Coenzyme A + PA(a-13:0/a-21:0); catalyst: 1-acyl-sn-glycerol-3-phosphate acyltransferase epsilon (AGPAT5)
4. Cytidine triphosphate + PA(a-13:0/a-21:0) => CDP-DG(a-13:0/a-21:0) + Pyrophosphate; catalyst: Phosphatidate cytidylyltransferase 2 (CDS2); EC 2.7.7.41
5. CDP-DG(a-13:0/a-21:0) + Glycerol 3-phosphate => Cytidine monophosphate + PGP(a-13:0/a-21:0); catalyst: CDP-diacylglycerol--glycerol-3-phosphate 3-phosphatidyltransferase, mitochondrial (PGS1); EC 2.7.8.5
6. PGP(a-13:0/a-21:0) + Water => PG(a-13:0/a-21:0) + Phosphate; catalyst: Phosphatidylglycerophosphatase and protein-tyrosine phosphatase 1 (PTPMT1)
7. CDP-DG(i-24:0/i-18:0) + PG(a-13:0/a-21:0) => Cytidine monophosphate + CL(a-13:0/a-21:0/i-24:0/i-18:0); catalyst: Cardiolipin synthase (CRLS1)

Linked pathways
Glycolysis via Dihydroxyacetone phosphate

Proteins
Phosphatidate cytidylyltransferase 2 (CDS2, O95674); Cardiolipin synthase (CRLS1, Q9UJA2); CDP-diacylglycerol--glycerol-3-phosphate 3-phosphatidyltransferase, mitochondrial (PGS1, Q32NB8); Glycerol-3-phosphate acyltransferase 1, mitochondrial (GPAM, Q9HCL2); Glycerol-3-phosphate dehydrogenase [NAD(+)], cytoplasmic (GPD1, P21695); Phosphatidylglycerophosphatase and protein-tyrosine phosphatase 1 (PTPMT1, Q8WUK0); 1-acyl-sn-glycerol-3-phosphate acyltransferase epsilon (AGPAT5, Q9NUQ2)

Metabolites
Anteisoheneicosanoyl-CoA; Anteisotridecanoyl-CoA; CDP-DG(a-13:0/a-21:0); CDP-DG(i-24:0/i-18:0); CL(a-13:0/a-21:0/i-24:0/i-18:0); Coenzyme A; Cytidine monophosphate; Cytidine triphosphate; Dihydroxyacetone phosphate; Glycerol 3-phosphate; Hydrogen Ion; LPA(a-13:0/0:0); NAD; NADH; PA(a-13:0/a-21:0); PG(a-13:0/a-21:0); PGP(a-13:0/a-21:0); Phosphate; Pyrophosphate; Water

Description
Cardiolipin (CL) is an important component of the inner mitochondrial membrane where it constitutes about 20% of the total lipid composition. It is essential for the optimal function of numerous enzymes that are involved in mitochondrial energy metabolism. (Wikipedia) Cardiolipin biosynthesis occurs mainly in the mitochondria, but there also exists an alternative synthesis route for CDP-diacylglycerol that takes place in the endoplasmic reticulum. This second route may supplement this pathway. All membrane-localized enzymes are coloured dark green in the image. First, dihydroxyacetone phosphate (or glycerone phosphate) from glycolysis is used by the cytosolic enzyme glycerol-3-phosphate dehydrogenase [NAD(+)] to synthesize sn-glycerol 3-phosphate. Second, the mitochondrial outer membrane enzyme glycerol-3-phosphate acyltransferase esterifies an acyl-group to the sn-1 position of sn-glycerol 3-phosphate to form 1-acyl-sn-glycerol 3-phosphate (lysophosphatidic acid or LPA). Third, the enzyme 1-acyl-sn-glycerol-3-phosphate acyltransferase converts LPA into phosphatidic acid (PA or 1,2-diacyl-sn-glycerol 3-phosphate) by esterifying an acyl-group to the sn-2 position of the glycerol backbone. PA is then transferred to the inner mitochondrial membrane to continue cardiolipin synthesis. Fourth, magnesium-dependent phosphatidate cytidylyltransferase catalyzes the conversion of PA into CDP-diacylglycerol. Fifth, CDP-diacylglycerol--glycerol-3-phosphate 3-phosphatidyltransferase synthesizes phosphatidylglycerophosphate (PGP). Sixth, phosphatidylglycerophosphatase and protein-tyrosine phosphatase dephosphorylates PGP to form phosphatidylglycerol (PG). Last, cardiolipin synthase catalyzes the synthesis of cardiolipin by transferring a phosphatidyl group from a second CDP-diacylglycerol to PG. It requires a divalent metal cation cofactor. Newly synthesized cardiolipins undergo remodeling, a process carried out by the enzyme tafazzin. A mutated tafazzin gene disrupts this post-synthetic remodeling and causes Barth syndrome (BTHS), an X-linked human disease (PMID: 16973164). BTHS patients seem to lack acyl specificity and consequently, many potential cardiolipin species can exist (PMID: 16226238).

References
PMID 16678169, PMID 21173190, PMID 22409430, PMID 18238778, PMID 16460752, PMID 24549054, PMID 7772607, PMID 14702039, PMID 17974005